Cofactor and Prosthetic Group Biosynthesis in an organism or community that the file does not name
Subsystem of bg11-EX_photon_e:478.046-control_9h_30Context_Model (extrevaro/e-merlin), a genome-scale metabolic model of an organism or community that the file does not name. It holds 69 reactions and 72 genes.
The model file names no subsystems; reactions are grouped by the subsystem or pathway that their identifiers have in BiGG, VMH, KEGG or MetaCyc, so a group may be only a fragment of its pathway.

- H+ + L-Aspartate → CO2 + Beta-Alanine in the cytosol. Aspartate 1-decarboxylase (EC 4.1.1.11, 4.1.1.15), encoded by SGL_RS04385 or SGL_RS14880.
- ATP C10H12N5O13P3 + Beta-Alanine + (R)-Pantoate → H+ + Diphosphate + AMP C10H12N5O7P + (R)-Pantothenate in the cytosol. Pantothenate synthase (EC 6.3.2.1), encoded by SGL_RS10105.
- ATP C10H12N5O13P3 + (R)-Pantothenate → ADP C10H12N5O10P2 + H+ + D-4'-Phosphopantothenate in the cytosol. Pantothenate kinase (EC 2.7.1.33), encoded by SGL_RS09870.
- L-Aspartate + O2 → H+ + Hydrogen peroxide + Iminoaspartate in the cytosol. L-aspartate oxidase (EC 1.4.3.16), encoded by SGL_RS17230.
- Iminoaspartate + Dihydroxyacetone phosphate → 2 H2O + Phosphate + Quinolinate in the cytosol. Quinolinate synthase (EC 2.5.1.72), encoded by SGL_RS17340.
- 2 H+ + 5-Phospho-alpha-D-ribose 1-diphosphate + Quinolinate → CO2 + Diphosphate + Nicotinate D-ribonucleotide in the cytosol. Nicotinate-nucleotide diphosphorylase (carboxylating) (EC 2.4.2.19), encoded by SGL_RS11305.
- H+ + Adenosyl cobinamide phosphate + GTP C10H12N5O14P3 → Adenosine-GDP-cobinamide + Diphosphate in the cytosol. Adenosyl cobinamide phosphate guanyltransferase (EC 2.7.7.62), encoded by SGL_RS13535.
- Adenosine-GDP-cobinamide + N1-(alpha-D-ribosyl)-5,6-dimethylbenzimidazole → GMP C10H12N5O8P + H+ + Adenosylcobalamin in the cytosol. Adenosylcobalamin 5'-phosphate synthase (EC 2.7.8.26), encoded by SGL_RS14280.
- S-Adenosyl-L-methionine + Dethiobiotin + Sulfur → H+ + Biotin + 5'-Deoxyadenosine + L-Methionine in the cytosol. Biotin synthase (EC 2.8.1.6), encoded by SGL_RS07055.
- 4 H2O + 4 ATP C10H12N5O13P3 + Adenosyl cobyrinate diamide + 4 L-Glutamine → 4 ADP C10H12N5O10P2 + 4 H+ + 4 Phosphate + 4 L-Glutamate + Adenosyl-cobyric acid in the cytosol. Adenosylcobyric acid synthase (glutamine-hydrolysing) (EC 6.3.5.10), encoded by SGL_RS15620.
- ATP C10H12N5O13P3 + L-Glutamate + L-Cysteine → ADP C10H12N5O10P2 + H+ + Phosphate + Gamma-L-Glutamyl-L-cysteine in the cytosol. Gamma-glutamylcysteine synthetase (EC 6.3.2.2), encoded by SGL_RS12490.
- ATP C10H12N5O13P3 + Glycine + Gamma-L-Glutamyl-L-cysteine → ADP C10H12N5O10P2 + H+ + Phosphate + Reduced glutathione in the cytosol. Glutathione synthetase (EC 6.3.2.3), encoded by SGL_RS06800.
- ATP C10H12N5O13P3 + L-Glutamate + TRNA (Glu) → Diphosphate + AMP C10H12N5O7P + L-Glutamyl-tRNA(Glu) in the cytosol. Glutamyl-tRNA synthetase (EC 6.1.1, 6.1.1.17, 6.1.1.24), encoded by SGL_RS14665.
- H+ + Nicotinamide adenine dinucleotide phosphate - reduced + L-Glutamyl-tRNA(Glu) → Nicotinamide adenine dinucleotide phosphate + TRNA (Glu) + L-Glutamate 1-semialdehyde in the cytosol. Glutamyl-tRNA reductase (EC 1.2.1.70), encoded by SGL_RS07880.
- L-Glutamate 1-semialdehyde → 5-Amino-4-oxopentanoate in the cytosol. Glutamate-1-semialdehyde aminotransferase (EC 5.4.3.8), encoded by SGL_RS13390.
- 2 5-Amino-4-oxopentanoate → 2 H2O + H+ + Porphobilinogen in the cytosol. Porphobilinogen synthase (EC 4.2.1.24), encoded by SGL_RS09590.
- H2O + 4 Porphobilinogen → 4 Ammonium + Hydroxymethylbilane in the cytosol. Hydroxymethylbilane synthase (EC 2.5.1.61, 4.3.1.8), encoded by SGL_RS07710.
- Hydroxymethylbilane → H2O + Uroporphyrinogen III in the cytosol. Uroporphyrinogen-III synthase (EC 4.2.1.75), encoded by SGL_RS12770.
- 2 S-Adenosyl-L-methionine + Uroporphyrinogen III → H+ + 2 S-Adenosyl-L-homocysteine + Dihydrosirohydrochlorin in the cytosol. Uroporphyrinogen methyltransferase (EC 2.1.1.107), encoded by SGL_RS14480.
- 4 H+ + Uroporphyrinogen III → 4 CO2 + Coproporphyrinogen III in the cytosol. Uroporphyrinogen decarboxylase (uroporphyrinogen III) (EC 4.1.1.37), encoded by SGL_RS16675.
- 2 H+ + O2 + Coproporphyrinogen III → 2 H2O + 2 CO2 + Protoporphyrinogen IX in the cytosol. Coproporphyrinogen oxidase (O2 required) (EC 1.3.3.3), encoded by SGL_RS03345.
- 1.5 O2 + Protoporphyrinogen IX → 3 H2O + Protoporphyrin in the cytosol. Protoporphyrinogen oxidase (aerobic) (EC 1.3.3.4), encoded by SGL_RS03055 or SGL_RS09640.
- Fe2+ + Protoporphyrin → 2 H+ + Protoheme C34H30FeN4O4 in the cytosol. Ferrochelatase (EC 4.99.1.1), encoded by SGL_RS15155.
- H2O + Protoheme C34H30FeN4O4 + Farnesyl diphosphate → Diphosphate + Heme O C49H56FeN4O5 in the cytosol. Heme O synthase (EC 2.5.1.-), encoded by SGL_RS10195.
- H2O + Heme O C49H56FeN4O5 → 4 H+ + Heme A C49H55FeN4O6 in the cytosol. Heme A synthase (EC 1.3), encoded by SGL_RS10200.
- 2 S-Adenosyl-L-methionine + Coproporphyrinogen III → 2 CO2 + 2 5'-Deoxyadenosine + 2 L-Methionine + Protoporphyrinogen IX in the cytosol. Oxygen Independent coproporphyrinogen-III oxidase (EC 1.3.98.3, 1.3.99.22), encoded by SGL_RS05455 or SGL_RS10380.
- ATP C10H12N5O13P3 + L-Glutamate + Dihydropteroate → ADP C10H12N5O10P2 + H+ + Phosphate + 7,8-Dihydrofolate in the cytosol. Dihydrofolate synthase (EC 6.3.2.12, 6.3.2.17), encoded by SGL_RS08710.
- H+ + Nicotinamide adenine dinucleotide phosphate - reduced + 7,8-Dihydrofolate ⇌ Nicotinamide adenine dinucleotide phosphate + 5,6,7,8-Tetrahydrofolate in the cytosol. Dihydrofolate reductase (EC 1.5.1.3), encoded by SGL_RS05470.
- Isopentenyl diphosphate ⇌ Dimethylallyl diphosphate in the cytosol. Isopentenyl-diphosphate D-isomerase (EC 5.3.3.2), encoded by SGL_RS11230.
- Dimethylallyl diphosphate + Isopentenyl diphosphate → Diphosphate + Geranyl diphosphate in the cytosol. Dimethylallyltranstransferase (EC 2.5.1.1), encoded by SGL_RS02445.
- Geranyl diphosphate + Isopentenyl diphosphate → Diphosphate + Farnesyl diphosphate in the cytosol. Geranyltranstransferase (EC 2.5.1.10), encoded by SGL_RS02445.
- H2O + GTP C10H12N5O14P3 → H+ + Formate + 2-Amino-4-hydroxy-6-(erythro-1,2,3-trihydroxypropyl)dihydropteridine triphosphate in the cytosol. GTP cyclohydrolase I (EC 3.5.4.16), encoded by SGL_RS14545.
- H2O + 2-Amino-4-hydroxy-6-(erythro-1,2,3-trihydroxypropyl)dihydropteridine triphosphate → H+ + Diphosphate + Dihydroneopterin monophosphate in the cytosol. Dihydroneopterin triphosphate pyrophosphatase (EC 3.6.1.67), encoded by SGL_RS05605 or SGL_RS14875 or SGL_RS16030.
- H2O + Dihydroneopterin monophosphate → Phosphate + Dihydroneopterin in the cytosol. Dihydroneopterin monophosphate dephosphorylase (EC 3.6.1, 3.6.1.-), encoded by SGL_RS05605 or SGL_RS14875 or SGL_RS16030.
- D-Ribulose 5-phosphate → H+ + 3,4-dihydroxy-2-butanone 4-phosphate + Formate in the cytosol. 3,4-Dihydroxy-2-butanone-4-phosphate synthase (EC 4.1.99.12), encoded by SGL_RS10240.
- 3,4-dihydroxy-2-butanone 4-phosphate + 4-(1-D-Ribitylamino)-5-aminouracil → 2 H2O + Phosphate + 6,7-Dimethyl-8-(1-D-ribityl)lumazine in the cytosol. Riboflavin synthase (EC 2.5.1.78, 2.5.1.9), encoded by SGL_RS06985.
- 2 6,7-Dimethyl-8-(1-D-ribityl)lumazine → Riboflavin C17H20N4O6 + 4-(1-D-Ribitylamino)-5-aminouracil in the cytosol. Riboflavin synthase (EC 2.5.1.9), encoded by SGL_RS12575.
- ATP C10H12N5O13P3 + Riboflavin C17H20N4O6 → ADP C10H12N5O10P2 + H+ + FMN C17H19N4O9P in the cytosol. Riboflavin kinase (EC 2.7.1.26), encoded by SGL_RS07670.
- ATP C10H12N5O13P3 + H+ + FMN C17H19N4O9P → Diphosphate + Flavin adenine dinucleotide oxidized in the cytosol. FMN adenylyltransferase (EC 2.7.7.2), encoded by SGL_RS07670.
- Chorismate ⇌ Isochorismate in the cytosol. Isochorismate synthase (EC 5.4.4.2), encoded by SGL_RS09915 or SGL_RS14335.
- Isochorismate + Succinate semialdehyde-thiamin diphosphate anion → Pyruvate + Thiamine diphosphate + 2-Succinyl-6-hydroxy-2,4-cyclohexadiene-1-carboxylate in the cytosol. 2-succinyl-6-hydroxy-2,4-cyclohexadiene 1-carboxylate synthase, encoded by SGL_RS14335.
- 2-Succinyl-6-hydroxy-2,4-cyclohexadiene-1-carboxylate → H2O + O-Succinylbenzoate in the cytosol. O-succinylbenzoate-CoA synthase (EC 4.2.1.113), encoded by SGL_RS13720.
- ATP C10H12N5O13P3 + Coenzyme A + O-Succinylbenzoate → Diphosphate + AMP C10H12N5O7P + O-Succinylbenzoyl-CoA in the cytosol. O-succinylbenzoate-CoA ligase (EC 6.2.1.26), encoded by SGL_RS14105.
- O-Succinylbenzoyl-CoA → Coenzyme A + 1,4-Dihydroxy-2-naphthoate in the cytosol. Naphthoate synthase (EC 4.1.3.36), encoded by SGL_RS06810.
- H+ + Pyruvate + Glyceraldehyde 3-phosphate → CO2 + 1-deoxy-D-xylulose 5-phosphate in the cytosol. 1-deoxy-D-xylulose 5-phosphate synthase (EC 2.2.1.7), encoded by SGL_RS04515.
- H+ + Nicotinamide adenine dinucleotide phosphate - reduced + 1-deoxy-D-xylulose 5-phosphate → Nicotinamide adenine dinucleotide phosphate + 2-C-methyl-D-erythritol 4-phosphate in the cytosol. 1-deoxy-D-xylulose reductoisomerase (EC 1.1.1.267), encoded by SGL_RS13380.
- H+ + CTP C9H12N3O14P3 + 2-C-methyl-D-erythritol 4-phosphate → Diphosphate + 4-(cytidine 5'-diphospho)-2-C-methyl-D-erythritol in the cytosol. 2-C-methyl-D-erythritol 4-phosphate cytidylyltransferase (EC 2.7.7.60), encoded by SGL_RS11415.
- ATP C10H12N5O13P3 + 4-(cytidine 5'-diphospho)-2-C-methyl-D-erythritol → ADP C10H12N5O10P2 + H+ + 2-phospho-4-(cytidine 5'-diphospho)-2-C-methyl-D-erythritol in the cytosol. 4-(cytidine 5'-diphospho)-2-C-methyl-D-erythritol kinase (EC 2.7.1.148), encoded by SGL_RS02315.
- 2-phospho-4-(cytidine 5'-diphospho)-2-C-methyl-D-erythritol → CMP C9H12N3O8P + 2-C-methyl-D-erythritol 2,4-cyclodiphosphate in the cytosol. 2-C-methyl-D-erythritol 2,4-cyclodiphosphate synthase (EC 4.6.1.12), encoded by SGL_RS06450.
- Nicotinamide adenine dinucleotide + 1-deoxy-D-xylulose 5-phosphate + O-Phospho-4-hydroxy-L-threonine → 2 H2O + H+ + Nicotinamide adenine dinucleotide - reduced + CO2 + Phosphate + Pyridoxine 5'-phosphate in the cytosol. Pyridoxine 5'-phosphate synthase, encoded by SGL_RS16360.
- O2 + Pyridoxine 5'-phosphate ⇌ Hydrogen peroxide + Pyridoxal 5'-phosphate in the cytosol. Pyridoxine 5'-phosphate oxidase (EC 1.4.3.5), encoded by SGL_RS10830.
- ATP C10H12N5O13P3 + L-Cysteine + 1-deoxy-D-xylulose 5-phosphate + L-Tyrosine → H2O + H+ + CO2 + Diphosphate + AMP C10H12N5O7P + L-Alanine + 4-Hydroxy-benzyl alcohol + 4-Methyl-5-(2-phosphoethyl)-thiazole in the cytosol. Thiazole phosphate synthesis, encoded by SGL_RS13810 and SGL_RS14260.
- H+ + 4-Methyl-5-(2-phosphoethyl)-thiazole + 2-Methyl-4-amino-5-hydroxymethylpyrimidine diphosphate → Diphosphate + Thiamin monophosphate in the cytosol. Thiamine-phosphate diphosphorylase (EC 2.5.1.3), encoded by SGL_RS03970.
- H+ + L-Alanine + Pimeloyl-CoA ⇌ CO2 + Coenzyme A + 8-Amino-7-oxononanoate in the cytosol. 8-amino-7-oxononanoate synthase (EC 2.3.1.47), encoded by SGL_RS14860.
- H+ + 2-Oxoglutarate + Thiamine diphosphate → CO2 + Succinate semialdehyde-thiamin diphosphate anion in the cytosol. 2-oxoglutarate decarboxylase (EC 4.1.1.71), encoded by SGL_RS14335.
- ATP C10H12N5O13P3 + Nicotinamide adenine dinucleotide → ADP C10H12N5O10P2 + H+ + Nicotinamide adenine dinucleotide phosphate in the cytosol. NAD kinase (EC 2.7.1.23), encoded by SGL_RS09345 or SGL_RS12025.
- H2O + 3-Methyl-2-oxobutanoate + 5,10-Methylenetetrahydrofolate → 5,6,7,8-Tetrahydrofolate + 2-Dehydropantoate in the cytosol. 3-methyl-2-oxobutanoate hydroxymethyltransferase (EC 2.1.2.11), encoded by SGL_RS16615.
- H+ + Nicotinamide adenine dinucleotide phosphate - reduced + 2-Dehydropantoate → Nicotinamide adenine dinucleotide phosphate + (R)-Pantoate in the cytosol. 2-dehydropantoate 2-reductase (EC 1.1.1.169), encoded by SGL_RS17215.
- H+ + 3-Octaprenyl-4-hydroxybenzoate → CO2 + 2-Octaprenylphenol in the cytosol. Octaprenyl-hydroxybenzoate decarboxylase (EC 4.1.1.98), encoded by SGL_RS02795 or SGL_RS03420.
- ATP C10H12N5O13P3 + L-Threonine → ADP C10H12N5O10P2 + H+ + L-Threonine O-3-phosphate in the cytosol. L threonine kinase (EC 2.7.1.177), encoded by SGL_RS16190.
- H+ + L-Threonine O-3-phosphate → CO2 + D-1-Aminopropan-2-ol O-phosphate in the cytosol. L threonine phosphate decarboxylase (EC 4.1.1.81), encoded by SGL_RS06405.
- H2O + O2 + Pyridoxamine 5'-phosphate → Ammonium + Hydrogen peroxide + Pyridoxal 5'-phosphate in the cytosol. Pyridoxamine 5'-phosphate oxidase (EC 1.4.3.5), encoded by SGL_RS10830.
- L-Glutamine + Chorismate → L-Glutamate + 4-amino-4-deoxychorismate in the cytosol. 4-amino-4-deoxychorismate synthase (EC 2.6.1.85), encoded by SGL_RS10370.
- 4-amino-4-deoxychorismate → H+ + Pyruvate + 4-Aminobenzoate in the cytosol. 4-aminobenzoate synthase (EC 4.1.3.38), encoded by SGL_RS07250.
- H+ + N-((R)-4-Phosphopantothenoyl)-L-cysteine → CO2 + Pantetheine 4'-phosphate in the cytosol. Phosphopantothenoylcysteine decarboxylase (EC 4.1.1.36), encoded by SGL_RS08945.
- ATP C10H12N5O13P3 + H+ + Pantetheine 4'-phosphate ⇌ Diphosphate + Dephospho-CoA in the cytosol. Pantetheine-phosphate adenylyltransferase (EC 2.7.7.3), encoded by SGL_RS15225.
- ATP C10H12N5O13P3 + Dephospho-CoA → ADP C10H12N5O10P2 + H+ + Coenzyme A in the cytosol. Dephospho-CoA kinase (EC 2.7.1.24), encoded by SGL_RS16940.
- H+ + Nicotinamide adenine dinucleotide phosphate - reduced + 5-Amino-6-(5'-phosphoribosylamino)uracil → Nicotinamide adenine dinucleotide phosphate + 5-Amino-6-(5'-phosphoribitylamino)uracil in the cytosol. 5-amino-6-(5-phosphoribosylamino)uracil reductase (EC 1.1.1.193), encoded by SGL_RS13965.
- H2O + 5-Amino-6-(5'-phosphoribitylamino)uracil → Phosphate + 4-(1-D-Ribitylamino)-5-aminouracil in the cytosol. Pyrimidine phosphatase (EC 3.1.3.-, 3.1.3.104), encoded by SGL_RS13795.

Genes: SGL_RS14280, SGL_RS02315, SGL_RS04385, SGL_RS14880, SGL_RS17230, SGL_RS13535, SGL_RS07055, SGL_RS15620, SGL_RS03345, SGL_RS05455, SGL_RS10380, SGL_RS13380, SGL_RS04515, SGL_RS07670, SGL_RS05470, SGL_RS14860, SGL_RS05605, SGL_RS14875, SGL_RS16030, SGL_RS16940, SGL_RS17215, SGL_RS10200, SGL_RS11230, SGL_RS15155, SGL_RS12490, SGL_RS07880, SGL_RS14665, SGL_RS02445, SGL_RS06800, SGL_RS14545, SGL_RS10240, SGL_RS13390, SGL_RS10195, SGL_RS07710, SGL_RS09915, SGL_RS14335, SGL_RS09345, SGL_RS12025, SGL_RS06450, SGL_RS11415, SGL_RS08710, SGL_RS10105, SGL_RS16615, SGL_RS11305, SGL_RS06810, SGL_RS02795, SGL_RS03420, SGL_RS13795, SGL_RS09870, SGL_RS03055, SGL_RS09640, SGL_RS10830, SGL_RS16360, SGL_RS16190, SGL_RS13720, SGL_RS15225, SGL_RS17340, SGL_RS06985, SGL_RS12575, SGL_RS06405, SGL_RS14105, SGL_RS10370, SGL_RS07250, SGL_RS13810, SGL_RS14260, SGL_RS03970, SGL_RS14480, SGL_RS12770, SGL_RS16675, SGL_RS09590, SGL_RS08945, SGL_RS13965